AGORA2 Clostridium butyricum 60E 3: Propanoate metabolism
Organism: Clostridium butyricum 60E 3
10 reactions and 24 genes.

- (S)-propane-1,2-diol -> H2O + Propanal in the cytosol. S Propane 1 2 diol dehydratase (EC 4.2.1.28), no gene assigned.
- 2-Hydroxybutyrate + NAD+ <-> 2-Oxobutanoate + H+ + NADH in the cytosol. 2-Hydroxybutyrate:NAD+ Oxidoreductase (EC 1.1.1.27), encoded by FF104_RS07790 or FF104_RS04860 or HMPREF1084_RS00945 or WP_002581802.1 or HMPREF1084_RS02095 or HMPREF1084_RS13625 or FF104_RS03185 or HMPREF1084_RS04770.
- 2-Oxobutanoate + CoA -> Formate + Propanoyl-CoA in the cytosol. 2-Oxobutanoate formate lyase (EC 2.3.1.54), encoded by HMPREF1084_RS12520 or HMPREF1084_RS12690 or HMPREF1084_RS02075.
- choloyl-CoA(4-) + Propanoyl-CoA <-> 3alpha,7alpha,12alpha-trihydroxy-24-oxo-5beta-cholestan-26-oyl-CoA(4-) + CoA in the cytosol. Propanoyl-CoA:acetyl-CoA C-acyltransferase, encoded by WP_002579649.1 or HMPREF1084_RS03070 or HMPREF1084_RS10115.
- phosphate + Propanoyl-CoA -> CoA + Propanoyl phosphate in the cytosol. Phosphate acetyltransferase (EC 2.3.1.8), encoded by HMPREF1084_RS02820 or pta.
- ADP + Propanoyl phosphate <-> ATP + Propionate in the cytosol. Propionate kinase (EC 2.7.2.1), encoded by HMPREF1084_RS02825 or WP_002579599.1.
- (S)-methylmalonyl-CoA(5-) + Pyruvate <-> Oxaloacetate + Propanoyl-CoA in the cytosol. S 2 Methyl 3 oxopropanoyl CoA pyruvate carboxyltransferase, encoded by HMPREF1084_RS02040 or WP_002579442.1.
- Malonyl-CoA + Pyruvate <-> Acetyl-CoA + Oxaloacetate in the cytosol. Malonyl CoA pyruvate carboxytransferase, encoded by HMPREF1084_RS02040 or WP_002579442.1.
- ATP + H+ + Isobutyrate, 2-Methylpropanoate <-> 2-Methylpropanoyl phosphate + ADP in the cytosol. ATP:branched-chain-fatty-acid 1-phosphotransferase, encoded by FF104_RS04150 or WP_002579647.1.
- CoA + 3-oxopropanoate + NADP+ <-> H+ + Malonyl-CoA + NADPH in the cytosol. 3-Oxopropanoate:NADP+ oxidoreductase (decarboxylating, CoA-acetylating), encoded by asd or HMPREF1084_RS07225.

Genes: FF104_RS07790, FF104_RS04860, HMPREF1084_RS00945, WP_002581802.1, HMPREF1084_RS02095, HMPREF1084_RS13625, FF104_RS03185, HMPREF1084_RS04770, FF104_RS04150, WP_002579647.1, HMPREF1084_RS02040, WP_002579442.1, asd, HMPREF1084_RS07225, HMPREF1084_RS12520, HMPREF1084_RS12690, HMPREF1084_RS02075, HMPREF1084_RS02825, WP_002579599.1, WP_002579649.1, HMPREF1084_RS03070, HMPREF1084_RS10115, HMPREF1084_RS02820, pta